Cardiolipin Biosynthesis CL(i-12:0/i-19:0/i-16:0/a-17:0)[rac] (SMP0524947)

Organism: Mus musculus
Category: Metabolite Pathway / Metabolic

Summary:
Cardiolipin (CL) is an important component of the inner mitochondrial membrane where it constitutes about 20% of the total lipid composition. It is essential for the optimal function of numerous enzymes that are involved in mitochondrial energy metabolism (Wikipedia). Cardiolipin biosynthesis occurs mainly in the mitochondria, but there also exists an alternative synthesis route for CDP-diacylglycerol that takes place in the endoplasmic reticulum. This second route may supplement this pathway. All membrane-localized enzymes are coloured dark green in the image. First, dihydroxyacetone phosphate (or glycerone phosphate) from glycolysis is used by the cytosolic enzyme glycerol-3-phosphate dehydrogenase [NAD(+)] to synthesize sn-glycerol 3-phosphate. Second, the mitochondrial outer membrane enzyme glycerol-3-phosphate acyltransferase esterifies an acyl-group to the sn-1 position of sn-glycerol 3-phosphate to form 1-acyl-sn-glycerol 3-phosphate (lysophosphatidic acid or LPA). Third, the enzyme 1-acyl-sn-glycerol-3-phosphate acyltransferase converts LPA into phosphatidic acid (PA or 1,2-diacyl-sn-glycerol 3-phosphate) by esterifying an acyl-group to the sn-2 position of the glycerol backbone. PA is then transferred to the inner mitochondrial membrane to continue cardiolipin synthesis. Fourth, magnesium-dependent phosphatidate cytidylyltransferase catalyzes the conversion of PA into CDP-diacylglycerol. Fifth, CDP-diacylglycerol--glycerol-3-phosphate 3-phosphatidyltransferase synthesizes phosphatidylglycerophosphate (PGP). Sixth, phosphatidylglycerophosphatase and protein-tyrosine phosphatase dephosphorylates PGP to form phosphatidylglycerol (PG). Last, cardiolipin synthase catalyzes the synthesis of cardiolipin by transferring a phosphatidyl group from a second CDP-diacylglycerol to PG. It requires a divalent metal cation cofactor.

Reactions among these elements:
1. Dihydroxyacetone phosphate + NADH => Glycerol 3-phosphate + NAD; enzyme: Glycerol-3-phosphate dehydrogenase [NAD(+)], cytoplasmic (Gpd1)
2. Isododecanoyl-CoA + Glycerol 3-phosphate => Coenzyme A + LysoPA(i-12:0/0:0); enzyme: Glycerol-3-phosphate acyltransferase
3. LysoPA(i-12:0/0:0) + Isononadecanoyl-CoA => PA(i-12:0/i-19:0) + Coenzyme A; enzyme: 1-Acyl-sn-glycerol-3-phosphate acyltransferase epsilon
4. Cytidine triphosphate + PA(i-12:0/i-19:0) => Pyrophosphate + CDP-DG(i-12:0/i-19:0); enzyme: Phosphatidate cytidylyltransferase 2
5. CDP-DG(i-12:0/i-19:0) + Glycerol 3-phosphate => PGP(i-12:0/i-19:0) + Cytidine monophosphate; enzyme: CDP-diacylglycerol--glycerol-3-phosphate 3-phosphatidyltransferase, mitochondrial

Proteins:
Glycerol-3-phosphate dehydrogenase [NAD(+)], cytoplasmic (Gpd1, P13707); Glycerol-3-phosphate dehydrogenase [NAD(+)], cytoplasmic (Gpd1, Q5DTS5); 1-Acyl-sn-glycerol-3-phosphate acyltransferase epsilon (Agpat5, Q9D1E8); 1-acyl-sn-glycerol-3-phosphate acyltransferase epsilon (Agpat5, Q8CGN6); Phosphatidate cytidylyltransferase 2 (Cds2, Q99L43); Phosphatidate cytidylyltransferase 2 (Cds2, Q6NSU1); CDP-diacylglycerol--glycerol-3-phosphate 3-phosphatidyltransferase, mitochondrial (Pgs1, Q8BHF7); CDP-diacylglycerol--glycerol-3-phosphate 3-phosphatidyltransferase, mitochondrial (Pgs1, Q8R4R7); Phosphatidylglycerophosphatase and protein-tyrosine phosphatase 1 (Ptpmt1, Q66GT5); Phosphatidylglycerophosphatase and protein-tyrosine phosphatase 1 (Ptpmt1, Q9D622); Glycerol-3-phosphate acyltransferase; Cardiolipin synthase

Genes in the diagram:
Gpam, Crls1

Metabolites:
CDP-DG(i-12:0/i-19:0); CDP-DG(i-16:0/a-17:0); Coenzyme A; Cytidine monophosphate; Cytidine triphosphate; Dihydroxyacetone phosphate; Glycerol 3-phosphate; Hydrogen Ion; Isododecanoyl-CoA; Isononadecanoyl-CoA; LysoPA(i-12:0/0:0); NAD; NADH; PA(i-12:0/i-19:0); PG(16:0/16:0); PGP(i-12:0/i-19:0); Phosphate; Pyrophosphate; Water

References:
PMID 3027100, PMID 3755721, PMID 3015943, PMID 1721057, PMID 16682971, PMID 16141072